Lysine Biosynthesis DAP Pathway in Staphylococcus aureus subsp. aureus str. Newman
Subsystem of Staphylococcus aureus subsp. aureus str. Newman SEED model (ModelSEED/ProjectNotebooks), a genome-scale metabolic model of Staphylococcus aureus subsp. aureus str. Newman. It holds 7 reactions and 7 genes.

1. N6-Acetyl-LL-2,6-diaminoheptanedioate amidohydrolase (rxn01972), EC 3.5.1.47
   H2O + N-acetyl-LL-2,6-diaminopimelate ⇌ Acetate + LL-2,6-Diaminopimelate  (cytosol)
   Genes: peg.1270

2. LL-2,6-Diaminoheptanedioate 2-epimerase (rxn01974), EC 5.1.1.7
   LL-2,6-Diaminopimelate ⇌ meso-2,6-Diaminopimelate  (cytosol)
   Genes: peg.1271

3. meso-2,6-Diaminoheptanedioate carboxy-lyase (rxn00313), EC 4.1.1.20
   H+ + meso-2,6-Diaminopimelate → CO2 + L-Lysine  (cytosol)
   Genes: peg.1272

4. L-Aspartate-4-semialdehyde hydro-lyase (adding pyruvate and (rxn01644), EC 4.2.1.52
   Pyruvate + L-Aspartate4-semialdehyde → 2 H2O + H+ + Dihydrodipicolinate  (cytosol)
   Genes: peg.1267

5. 2,3,4,5-Tetrahydrodipicolinate:NADP+ oxidoreductase (rxn02929), EC 1.3.1.26
   NADP + tetrahydrodipicolinate ⇌ NADPH + H+ + Dihydrodipicolinate  (cytosol)
   Genes: peg.1268

6. Acetyl-CoA:L-2,3,4,5-tetrahydrodipicolinate N2-acetyltransferase (rxn03030), EC 2.3.1.89
   H2O + Acetyl-CoA + tetrahydrodipicolinate ⇌ CoA + L-2-Acetamido-6-oxopimelate  (cytosol)
   Genes: peg.1269

7. Acetyl-L,L-diaminopimelate aminotransferase (rxn03086), EC 2.6.1.-
   2-Oxoglutarate + N-acetyl-LL-2,6-diaminopimelate ⇌ L-Glutamate + L-2-Acetamido-6-oxopimelate  (cytosol)
   Genes: peg.888